One subsystem of Cytophaga hutchinsonii ATCC 33406 (ModelSEED/ProjectNotebooks), a genome-scale metabolic model of Cytophaga hutchinsonii ATCC 33406: 5 reactions and 5 genes.
The model file names no subsystems; reactions are grouped by the subsystem or pathway that their identifiers have in BiGG, VMH, KEGG or MetaCyc, so a group may be only a fragment of its pathway.

1. glycolaldehyde:NAD+ oxidoreductase, EC 1.2.1.21
   H2O + Glycolaldehyde + NAD <-> Glycolate + 2 H+ + NADH  (cytosol)
   Genes: GAP

2. Glycolate:NADP+ oxidoreductase, EC 1.1.1.26, 1.1.1.79
   NADP + Glycolate <-> Glyoxalate + H+ + NADPH  (cytosol)
   Genes: GAP

3. L-Glutamate:ferredoxin oxidoreductase (transaminating), EC 1.4.7.1
   2 Oxidizedferredoxin + 2 L-Glutamate <-> 2 Reducedferredoxin + 2 H+ + L-Glutamine + 2-Oxoglutarate  (cytosol)
   Genes: peg_3307

4. 10-Formyltetrahydrofolate amidohydrolase, EC 3.5.1.10
   H2O + 10-Formyltetrahydrofolate -> Formate + H+ + Tetrahydrofolate  (cytosol)
   Genes: peg_2943

5. hydrogen-peroxide:hydrogen-peroxide oxidoreductase, EC 1.11.1.21, 1.11.1.6
   2 H2O2 -> 2 H2O + O2  (cytosol)
   Genes: peg_2155 or peg_2720

Subsystem: Glyoxylate and dicarboxylate metabolism